Path2Models BMID000000142480: Polyketide sugar unit biosynthesis
Organism: Ruminococcus bromii L2-63
1 reaction and 1 gene.
The model assigns no subsystems; reactions are grouped by the KEGG pathway of their KEGG reaction, so a group may be only a fragment of its pathway. Arrows are two-way because the pipeline did not curate directions.

- dTDP-4-dehydro-6-deoxy-L-mannose(2-) ⇌ dTDP-4-dehydro-6-deoxy-alpha-D-glucose in the intracellular. dTDP-4-dehydro-6-deoxy-D-glucose 3,5-epimerase (EC 5.1.3.13), encoded by RBR_07460.